Butanoate metabolism in Salmonella agona (strain SL483)
Subsystem of Path2Models BMID000000140452, a genome-scale metabolic model of Salmonella agona (strain SL483). It holds 20 reactions and 41 genes.
The model assigns no subsystems; reactions are grouped by the KEGG pathway of their KEGG reaction, so a group may be only a fragment of its pathway. Arrows are two-way because the pipeline did not curate directions.

1. (S)-3-Hydroxybutanoyl-CoA:NAD+ oxidoreductase (MNXR2899_i), EC 1.1.1.157, 1.1.1.211, 1.1.1.35
   H(+) + NADH(2-) + acetoacetyl-CoA(4-) ⇌ (S)-3-hydroxybutanoyl-CoA(4-) + NAD(+)  (intracellular)
   Genes: SeAg_B2528 or SeAg_B4213

2. (S)-3-Hydroxybutanoyl-CoA hydro-lyase (MNXR1863_i), EC 4.2.1.-, 4.2.1.116, 4.2.1.17, 4.2.1.55
   H2O + crotonoyl-CoA(4-) ⇌ (S)-3-hydroxybutanoyl-CoA(4-)  (intracellular)
   Genes: SeAg_B2528 or SeAg_B4213

3. (S)-3-Hydroxybutanoyl-CoA 3-epimerase (MNXR6494_i), EC 5.1.2.3
   (R)-3-hydroxybutanoyl-CoA(4-) ⇌ (S)-3-hydroxybutanoyl-CoA(4-)  (intracellular)
   Genes: SeAg_B2528 or SeAg_B4213

4. (S)-3-Hydroxybutanoyl-CoA:NADP+ oxidoreductase (MNXR5688_i), EC 1.1.1.157, 1.1.1.35
   H(+) + acetoacetyl-CoA(4-) + NADPH ⇌ (S)-3-hydroxybutanoyl-CoA(4-) + NADP(+)  (intracellular)
   Genes: SeAg_B2528 or SeAg_B4213

5. Succinate-semialdehyde:NADP+ oxidoreductase (MNXR4910_i), EC 1.2.1.16, 1.2.1.79
   2 H(+) + succinate(2-) + NADPH ⇌ 4-oxobutanoate + H2O + NADP(+)  (intracellular)
   Genes: SeAg_B2904 or SeAg_B4853 or MetaCyc_GH9O_1777_MONOMER or MetaCyc_GH9O_3459_MONOMER

6. R03545 (MNXR5472_i), EC 1.1.1.-
   H(+) + butanal + NADPH ⇌ butan-1-ol + NADP(+)  (intracellular)
   Genes: SeAg_B1628

7. R03544 (MNXR15352_i), EC 1.1.1.-
   H(+) + NADH(2-) + butanal ⇌ butan-1-ol + NAD(+)  (intracellular)
   Genes: SeAg_B1628

8. Succinate-semialdehyde:NAD+ oxidoreductase (MNXR4909_i), EC 1.2.1.16, 1.2.1.24
   2 H(+) + NADH(2-) + succinate(2-) ⇌ 4-oxobutanoate + H2O + NAD(+)  (intracellular)
   Genes: SeAg_B2904 or SeAg_B4853

9. butanal:NAD+ oxidoreductase (CoA-acylating) (MNXR5687_i), EC 1.2.1.10, 1.2.1.57
   H(+) + NADH(2-) + butanoyl-CoA ⇌ butanal + CoA + NAD(+)  (intracellular)
   Genes: SeAg_B1396

10. butanal:NADP+ oxidoreductase (CoA-acylating) (MNXR6304_i), EC 1.2.1.10, 1.2.1.57
   H(+) + butanoyl-CoA + NADPH ⇌ butanal + CoA + NADP(+)  (intracellular)
   Genes: MetaCyc_GH9O_1491_MONOMER

11. 4-aminobutanoate:2-oxoglutarate aminotransferase (MNXR30569_i), EC 2.6.1.19
   4-oxobutanoate + L-glutamate ⇌ 4-aminobutanoate + 2-oxoglutarate  (intracellular)
   Genes: SeAg_B2905 or MetaCyc_GH9O_3460_MONOMER

12. 4-aminobutyrate transaminase (pyruvate dependent) (MNXR22781_i), EC 2.6.1.-, 2.6.1.96
   4-oxobutanoate + L-alanine zwitterion ⇌ 4-aminobutanoate + pyruvate  (intracellular)
   Genes: SeAg_B2905

13. pyruvate:pyruvate acetaldehydetransferase (decarboxylating) (MNXR392_i), EC 2.2.1.6, 4.1.3.18
   H(+) + 2 pyruvate ⇌ CO(2) + 2-acetyllactate  (intracellular)
   Genes: SeAg_B0132 or SeAg_B0133 or SeAg_B4021 or SeAg_B4022 or SeAg_B4126 or SeAg_B4127 or MetaCyc_GH9O_146_MONOMER or MetaCyc_GH9O_147_MONOMER or MetaCyc_GH9O_4707_MONOMER or MetaCyc_GH9O_4708_MONOMER or MetaCyc_GH9O_4836_MONOMER or MetaCyc_GH9O_4837_MONOMER

14. pyruvate:ferredoxin 2-oxidoreductase (CoA-acetylating) (MNXR56605_i), EC 1.2.7.-, 1.2.7.1
   H(+) + CO(2) + reduced ferredoxin + acetyl-CoA(4-) ⇌ CoA + oxidized ferredoxin + pyruvate  (intracellular)
   Genes: SeAg_B0174 or SeAg_B0175 or SeAg_B0176 or SeAg_B0884 or SeAg_B0978 or SeAg_B3429 or SeAg_B1505

15. Acetyl-CoA:formate C-acetyltransferase (MNXR4175_i), EC 1.97.1.4, 2.3.1.54
   CoA + pyruvate ⇌ acetyl-CoA(4-) + formate  (intracellular)
   Genes: SeAg_B0884 or SeAg_B0978 or SeAg_B3429 or SeAg_B0174 or SeAg_B0175 or SeAg_B0176 or MetaCyc_GH9O_5087_MONOMER

16. Acetyl-CoA:acetyl-CoA C-acetyltransferase (MNXR341_i), EC 2.3.1.16, 2.3.1.9
   CoA + acetoacetyl-CoA(4-) ⇌ 2 acetyl-CoA(4-)  (intracellular)
   Genes: SeAg_B3171

17. Butanoyl-CoA:acetate CoA-transferase (MNXR980_i), EC 2.8.3.8
   acetyl-CoA(4-) + butyrate ⇌ butanoyl-CoA + acetate  (intracellular)
   Genes: MetaCyc_GH9O_3878_MONOMER

18. Succinate:ubiquinone oxidoreductase (MNXR35686_i), EC 1.3.5.1
   succinate(2-) + Ubiquinone ⇌ Ubiquinol + fumarate(2-)  (intracellular)
   Genes: SeAg_B0765 or SeAg_B0766 or SeAg_B0767 or SeAg_B0768 or SeAg_B4618 or SeAg_B4619 or SeAg_B4620 or SeAg_B4621

19. Maleate cis-trans-isomerase (MNXR3385_i), EC 5.2.1.1
   fumarate(2-) ⇌ maleate(2-)  (intracellular)

20. (3R)-3-Hydroxybutanoyl-CoA hydro-lyase (MNXR154_i), EC 1.1.1.36, 4.2.1.55
   H2O + crotonoyl-CoA(4-) ⇌ (R)-3-hydroxybutanoyl-CoA(4-)  (intracellular)

Genes: SeAg_B2528, SeAg_B4213, SeAg_B3171, SeAg_B2904, SeAg_B4853, MetaCyc_GH9O_1777_MONOMER, MetaCyc_GH9O_3459_MONOMER, SeAg_B2905, MetaCyc_GH9O_3460_MONOMER, SeAg_B0132, SeAg_B0133, SeAg_B4021, SeAg_B4022, SeAg_B4126, SeAg_B4127, MetaCyc_GH9O_146_MONOMER, MetaCyc_GH9O_147_MONOMER, MetaCyc_GH9O_4707_MONOMER, MetaCyc_GH9O_4708_MONOMER, MetaCyc_GH9O_4836_MONOMER, MetaCyc_GH9O_4837_MONOMER, SeAg_B0884, SeAg_B0978, SeAg_B3429, SeAg_B0174, SeAg_B0175, SeAg_B0176, MetaCyc_GH9O_5087_MONOMER, SeAg_B1396, SeAg_B1628, SeAg_B1505, SeAg_B0765, SeAg_B0766, SeAg_B0767, SeAg_B0768, SeAg_B4618, SeAg_B4619, SeAg_B4620, SeAg_B4621, MetaCyc_GH9O_3878_MONOMER, MetaCyc_GH9O_1491_MONOMER